One subsystem of Lactobacillus plantarum strain P62 (Tjmoutinho/Lactobacillus), a genome-scale metabolic model of Lactiplantibacillus plantarum: 10 reactions and 8 genes.
The model file names no subsystems; reactions are grouped by the subsystem or pathway that their identifiers have in BiGG, VMH, KEGG or MetaCyc, so a group may be only a fragment of its pathway.

1. 2-amino-4-hydroxy-6-(D-erythro-1,2,3-trihydroxypropyl)-7,8-dihydropteridine glycolaldehyde-lyase, EC 4.1.2.25
   Dihydroneopterin <=> Glycolaldehyde + 6-hydroxymethyl dihydropterin  (cytosol)
   Genes: 1590_._331_._peg_._2309

2. ATP:2-amino-4-hydroxy-6-hydroxymethyl-7,8-dihydropteridine 6'-pyrophosphotransferase, EC 2.7.6.3
   ATP + 6-hydroxymethyl dihydropterin <=> AMP + H+ + 2-Amino-4-hydroxy-6-hydroxymethyl-7-8-dihydropteridinediphosphate  (cytosol)
   Genes: 1590_._331_._peg_._2310

3. 2-amino-4-hydroxy-6-hydroxymethyl-7,8-dihydropteridine-diphosphate:4-aminobenzoate 2-amino-4-hydroxydihydropteridine-6-methenyltransferase, EC 2.5.1.15
   ABEE + 2-Amino-4-hydroxy-6-hydroxymethyl-7-8-dihydropteridinediphosphate => PPi + H+ + Dihydropteroate  (cytosol)
   Genes: 1590_._331_._peg_._2314 or 1590_._331_._peg_._907

4. 2-amino-4-hydroxy-6-hydroxymethyl-7,8-dihydropteridine:4-aminobenzoate 2-amino-4-hydroxydihydropteridine-6-methenyltransferase, EC 2.5.1.15
   ABEE + 6-hydroxymethyl dihydropterin <=> H2O + Dihydropteroate  (cytosol)
   Genes: 1590_._331_._peg_._2314 or 1590_._331_._peg_._907

5. 7,8-dihydropteroate:L-glutamate ligase (ADP-forming), EC 6.3.2.12, 6.3.2.17
   ATP + L-Glutamate + Dihydropteroate => ADP + Phosphate + H+ + Dihydrofolate  (cytosol)
   Genes: (1590_._331_._peg_._1680 or 1590_._331_._peg_._2312) and (1590_._331_._peg_._1680 or 1590_._331_._peg_._2312)

6. GTP 8,9-hydrolase, EC 3.5.4.16
   H2O + GTP => Formamidopyrimidine nucleoside triphosphate  (cytosol)
   Genes: 1590_._331_._peg_._2311 or 1590_._331_._peg_._462

7. formamidopyrimidine nucleoside triphosphate amidohydrolase, EC 3.5.4.16
   H2O + Formamidopyrimidine nucleoside triphosphate <=> Formate + H+ + 2,5-Diaminopyrimidine nucleoside triphosphate  (cytosol)
   Genes: 1590_._331_._peg_._2311 or 1590_._331_._peg_._462

8. 2,5-Diaminopyrimidine nucleoside triphosphate mutase, EC 3.5.4.16
   2,5-Diaminopyrimidine nucleoside triphosphate <=> 2,5-Diamino-6-(5'-triphosphoryl-3',4'-trihydroxy-2'-oxopentyl)- amino-4-oxopyrimidine  (cytosol)
   Genes: 1590_._331_._peg_._2311 or 1590_._331_._peg_._462

9. 2-Amino-4-hydroxy-6-(erythro-1,2,3-trihydroxypropyl) dihydropteridine triphosphate hydrolase, EC 3.5.4.16
   2,5-Diamino-6-(5'-triphosphoryl-3',4'-trihydroxy-2'-oxopentyl)- amino-4-oxopyrimidine => H2O + 7,8-Dihydroneopterin 3'-triphosphate  (cytosol)
   Genes: 1590_._331_._peg_._2311 or 1590_._331_._peg_._462

10. Tetrahydrofolate:L-glutamate gamma-ligase (ADP-forming), EC 6.3.2.17
   ATP + L-Glutamate + Tetrahydrofolate => ADP + Phosphate + H+ + THF-L-glutamate  (cytosol)
   Genes: (1590_._331_._peg_._1680 or 1590_._331_._peg_._2312) and (1590_._331_._peg_._1680 or 1590_._331_._peg_._2312)

Subsystem: Folate biosynthesis